reduced_model_S39 (LewisLabUCSD/iCHO3K): BETA-ALANINE METABOLISM
Organism: an organism or community that the file does not name
9 reactions and 23 genes.

1. Aminobutyraldehyde dehydrogenase (mitochondrial) (ABUTDm), EC 1.2.1.-, 1.2.1.19, 1.2.1.3
   h2o + nicotinamide adenine dinucleotide + 4-aminobutanal => 2 proton + nicotinamide adenine dinucleotide - reduced + 4-aminobutanoate  (mitochondrion)
   Genes: Aldh2

2. Propenoyl-CoA hydrolase (m) (PRPNCOAHYDm), EC 4.2.1.116, 4.2.1.17
   h2o + acryloyl-coa(4-) => 3-hydroxypropionyl-coa  (mitochondrion)
   Genes: Echs1 or (Hadha and Hadhb) or Auh or Ehhadh

3. 3-hydroxyisobutyryl-Coenzyme A hydrolase (mitochondrial) (r0596), EC 3.1.2.4
   h2o + 3-hydroxypropionyl-coa => coenzyme a + proton + 3-hydroxypropanoate  (mitochondrion)
   Genes: Hibch

4. Spermidine:(acceptor) oxidoreductase (SPMDOX)
   h2o + o2 + spermidine => hydrogen peroxide + 4-aminobutanal + 1 3 diaminopropane c3h12n2  (cytosol)
   Genes: Smox

5. 1,3-Diaminopropane:oxygen oxidoreductase (deaminating) (13DAMPPOX)
   h2o + o2 + 1 3 diaminopropane c3h12n2 => ammonium + hydrogen peroxide + beta-aminopropion aldehyde  (cytosol)
   Genes: Aoc3 or LOC100771382 or Aoc2 or LOC100763954

6. beta-Aminopropion aldehyde:NAD+ oxidoreductase (BAMPPALDOX)
   h2o + nicotinamide adenine dinucleotide + beta-aminopropion aldehyde => 2 proton + nicotinamide adenine dinucleotide - reduced + beta-alanine  (cytosol)
   Genes: LOC100757658 or Aldh7a1 or Aldh9a1 or Aldh1b1 or Aldh1a2 or LOC100761706

7. carnosine synthase (CARNS1)
   atp c10h12n5o13p3 + beta-alanine + l-histidine => proton + phosphate + adp c10h12n5o10p2 + l-carnosine  (cytosol)
   Genes: Carns1

8. Nalpha-(beta-alanyl)-L-histidine hydrolase IR (NBAHH_ir)
   h2o + l-carnosine => beta-alanine + l-histidine  (cytosol)
   Genes: Cndp1 or Cndp2

9. Aminobutyraldehyde dehydrogenase (ABUTD), EC 1.2.1.-, 1.2.1.19, 1.2.1.3
   h2o + nicotinamide adenine dinucleotide + 4-aminobutanal => 2 proton + nicotinamide adenine dinucleotide - reduced + 4-aminobutanoate  (cytosol)
   Genes: Aldh9a1 or LOC100761706 or LOC100768367 or LOC100768654